Terpenoid backbone biosynthesis in Stenotrophomonas maltophilia (strain R551-3)
Subsystem of Path2Models BMID000000141139, a genome-scale metabolic model of Stenotrophomonas maltophilia (strain R551-3). It holds 16 reactions and 21 genes.
The model assigns no subsystems; reactions are grouped by the KEGG pathway of their KEGG reaction, so a group may be only a fragment of its pathway. Arrows are two-way because the pipeline did not curate directions.

1. Acetyl-CoA:acetyl-CoA C-acetyltransferase, EC 2.3.1.16, 2.3.1.9
   CoA + acetoacetyl-CoA(4-) <=> 2 acetyl-CoA(4-)  (intracellular)
   Genes: Smal_0128 or Smal_2955

2. 1-Deoxy-D-xylulose-5-phosphate pyruvate-lyase (carboxylating), EC 2.2.1.7
   H(+) + pyruvate + D-glyceraldehyde 3-phosphate <=> CO(2) + 1-deoxy-D-xylulose 5-phosphate(2-)  (intracellular)
   Genes: Smal_2779 or MetaCyc_GH1H_2845_MONOMER

3. 1-Deoxy-D-xylulose-5-phosphate isomeroreductase, EC 1.1.1.267
   H(+) + NADPH + 1-deoxy-D-xylulose 5-phosphate(2-) <=> 2-C-methyl-D-erythritol 4-phosphate(2-) + NADP(+)  (intracellular)
   Genes: Smal_1259 or MetaCyc_GH1H_1293_MONOMER

4. CTP: 2-C-Methyl-D-erythritol 4-phosphate cytidylyltransferase, EC 2.7.7.60
   H(+) + diphosphate(3-) + 4-CDP-2-C-methyl-D-erythritol(2-) <=> H(+) + 2-C-methyl-D-erythritol 4-phosphate(2-) + CTP(3-)  (intracellular)
   Genes: Smal_1454 or MetaCyc_GH1H_1500_MONOMER

5. dimethyallyl diphosphate:NADP+ oxidoreductase, EC 1.17.1.2
   Dimethylallyl diphosphate + H2O + NADP(+) <=> H(+) + NADPH + 1-hydroxy-2-methyl-2-(E)-butenyl 4-diphosphate  (intracellular)
   Genes: Smal_1127 or MetaCyc_GH1H_1160_MONOMER

6. (E)-4-hydroxy-3-methylbut-2-en-1-yl-diphosphate:oxidized ferredoxin oxidoreductase (hydrating), EC 1.17.7.1
   H(+) + 2-C-methyl-D-erythritol 2,4-cyclic diphosphate(2-) + 2 reduced ferredoxin <=> 2 oxidized ferredoxin + H2O + 1-hydroxy-2-methyl-2-(E)-butenyl 4-diphosphate  (intracellular)
   Genes: Smal_1524 or MetaCyc_GH1H_1575_MONOMER

7. R08210, EC 1.17.1.2
   Dimethylallyl diphosphate + H2O + NAD(+) <=> H(+) + NADH(2-) + 1-hydroxy-2-methyl-2-(E)-butenyl 4-diphosphate  (intracellular)
   Genes: Smal_1127

8. isopentenyl-diphosphate:NAD(P)+ oxidoreductase, EC 1.17.1.2
   H2O + NADP(+) + Isopentenyl diphosphate <=> H(+) + NADPH + 1-hydroxy-2-methyl-2-(E)-butenyl 4-diphosphate  (intracellular)
   Genes: Smal_1127 or MetaCyc_GH1H_1160_MONOMER

9. isopentenyl-diphosphate:NAD+ oxidoreductase, EC 1.17.1.2
   H2O + NAD(+) + Isopentenyl diphosphate <=> H(+) + NADH(2-) + 1-hydroxy-2-methyl-2-(E)-butenyl 4-diphosphate  (intracellular)
   Genes: Smal_1127

10. ATP:4-(Cytidine 5'-diphospho)-2-C-methyl-D-erythritol 2-phosphotransferase, EC 2.7.1.148
   H(+) + 4-CDP-2-C-methyl-D-erythritol 2-phosphate + ADP <=> 4-CDP-2-C-methyl-D-erythritol(2-) + ATP  (intracellular)
   Genes: Smal_0725 or MetaCyc_GH1H_738_MONOMER

11. 2-Phospho-4-(cytidine 5'-diphospho)-2-C-methyl-D-erythritol CMP-lyase (cyclizing), EC 4.6.1.12
   4-CDP-2-C-methyl-D-erythritol 2-phosphate <=> 2-C-methyl-D-erythritol 2,4-cyclic diphosphate(2-) + CMP  (intracellular)
   Genes: Smal_1455 or MetaCyc_GH1H_1501_MONOMER

12. Isopentenyl-diphosphate delta3-delta2-isomerase, EC 5.3.3.2
   Dimethylallyl diphosphate <=> Isopentenyl diphosphate  (intracellular)

13. GPPSYN-RXN, EC 2.5.1.1, 2.5.1.10, 2.5.1.29
   Dimethylallyl diphosphate + Isopentenyl diphosphate <=> Geranyl diphosphate + diphosphate(3-)  (intracellular)
   Genes: Smal_2894

14. Geranyl-diphosphate:isopentenyl-diphosphate geranyltrans-transferase, EC 2.5.1.1, 2.5.1.10, 2.5.1.29
   Geranyl diphosphate + Isopentenyl diphosphate <=> diphosphate(3-) + Farnesyl diphosphate  (intracellular)
   Genes: Smal_2894

15. (2E,6E)-farnesyl-diphosphate:isopentenyl-diphosphate cistransferase (adding 8 isopentenyl units), EC 2.5.1.31
   Farnesyl diphosphate + 8 Isopentenyl diphosphate <=> 8 diphosphate(3-) + Undecaprenyl diphosphate  (intracellular)
   Genes: Smal_1261 or MetaCyc_GH1H_170_MONOMER or MetaCyc_GH1H_1295_MONOMER

16. (2E,6E)-farnesyl-diphosphate:isopentenyl-diphosphate farnesyltranstransferase (adding 5 isopentenyl units), EC 2.5.1.90
   Farnesyl diphosphate + 5 Isopentenyl diphosphate <=> 5 diphosphate(3-) + all-trans-Octaprenyl diphosphate  (intracellular)
   Genes: Smal_1016